One subsystem of AGORA2 Escherichia coli 2731150, a genome-scale metabolic model of Escherichia coli 2731150, version 2.01: 27 reactions and 53 genes.

1. D-Fructose 2-phosphate phosphatase
   beta-D-Fructose 2-phosphate + H2O <=> D-Fructose + H+ + phosphate  (cytosol)
   Genes: WP_001299673.1

2. Hexokinase (D-Fructose:ATP), EC 2.7.1.1, 2.7.1.4
   ATP + D-Fructose => ADP + D-Fructose 6-phosphate + H+  (cytosol)

3. ADP:D-fructose-6-phosphate 1-phosphotransferase
   ADP + D-Fructose 6-phosphate <=> AMP + D-Fructose 1,6-bisphosphate + H+  (cytosol)
   Genes: EC2731150_RS23285 or EC2731150_RS01085 or WP_000350265.1 or WP_001735943.1 or WP_001300603.1

4. mannitol-1-phosphate 5-dehydrogenase, EC 1.1.1.17
   D-Mannitol 1-phosphate + NAD+ <=> D-Fructose 6-phosphate + H+ + NADH  (cytosol)
   Genes: (EC2731150_RS22430 or WP_000645420.1 or WP_071525045.1 or WP_071524900.1 or WP_071589657.1) or (WP_071589657.1 or WP_071525045.1 or WP_071524900.1 or WP_000645420.1 or EC2731150_RS22430)

5. Mannose-6-Phosphate Isomerase, EC 5.3.1.8
   D-Mannose 6-phosphate <=> D-Fructose 6-phosphate  (cytosol)
   Genes: EC2731150_RS13490 or WP_001170664.1 or EC2731150_RS11215

6. sorbitol-6-phosphate dehydrogenase, EC 1.1.1.140
   NAD+ + D-Sorbitol 6-phosphate <=> D-Fructose 6-phosphate + H+ + NADH  (cytosol)
   Genes: EC2731150_RS17145 or EC2731150_RS17145

7. Ketohexokinase, EC 2.7.1.3
   ATP + D-Fructose => ADP + D-Fructose 1-phosphate + H+  (cytosol)
   Genes: EC2731150_RS00935

8. D-Fructose 1-Phosphate D-Glyceraldehyde-3-Phosphate-Lyase, EC 4.1.2.13
   D-Fructose 1-phosphate <=> Dihydroxyacetone phosphate + D-Glyceraldehyde  (cytosol)
   Genes: EC2731150_RS18260 or WP_000440781.1

9. L-fuculose 1-phosphate aldolase, EC 4.1.2.17
   L-Fuculose 1-phosphate <=> Dihydroxyacetone phosphate + (S)-lactaldehyde  (cytosol)
   Genes: EC2731150_RS17695 or EC2731150_RS19830

10. Rhamnulose-1-phosphate aldolase, EC 4.1.2.19
   L-Rhamnulose 1-phosphate <=> Dihydroxyacetone phosphate + (S)-lactaldehyde  (cytosol)
   Genes: EC2731150_RS24155 or WP_001179745.1

11. Triokinase, EC 2.7.1.28
   ATP + D-Glyceraldehyde => ADP + Glyceraldehyde 3-phosphate + H+  (cytosol)
   Genes: EC2731150_RS04700 or WP_000706355.1

12. xylose isomerase, EC 5.3.1.5
   D-glucose <=> D-Fructose  (cytosol)
   Genes: (WP_001736006.1 or WP_001735863.1 or WP_001735623.1 or EC2731150_RS22230) or (EC2731150_RS24715 or WP_000789986.1)

13. ATP:erythritol 4-phosphotransferase
   ATP + Erythritol <=> ADP + D-Erythritol 4-phosphate  (cytosol)
   Genes: WP_000136788.1 or EC2731150_RS24280

14. Fructose-2, 6-Bisphosphate 2-Phosphatase, EC 3.1.3.46
   beta-D-fructofuranose 2,6-bisphosphate(4-) + H2O => D-Fructose 6-phosphate + phosphate  (cytosol)
   Genes: EC2731150_RS04550

15. L-fucose isomerase, EC 5.3.1.25
   L-fucose <=> L-fuculose  (cytosol)
   Genes: EC2731150_RS17705 or WP_001735638.1

16. L-fuculokinase, EC 2.7.1.51
   ATP + L-fuculose => ADP + L-Fuculose 1-phosphate + H+  (cytosol)
   Genes: WP_000808392.1 or EC2731150_RS17710

17. Fucokinase, EC 2.7.1.52
   ATP + L-fucose => ADP + L-Fucose 1-phosphate + H+  (cytosol)
   Genes: EC2731150_RS14290 or WP_000091263.1

18. Hexokinase (D-Mannose:ATP), EC 2.7.1.1, 2.7.1.7
   ATP + D-Mannose => ADP + H+ + D-Mannose 6-phosphate  (cytosol)

19. Phosphomannomutase, EC 5.4.2.8
   D-Mannose 1-phosphate <=> D-Mannose 6-phosphate  (cytosol)
   Genes: EC2731150_RS13485

20. Mannose-1-Phosphate Guanylyltransferase (GDP), EC 2.7.7.22
   GDP + H+ + D-Mannose 1-phosphate => GDP-alpha-D-mannose(2-) + phosphate  (cytosol)
   Genes: EC2731150_RS13490 or EC2731150_RS13490

21. GDP-D-Mannose Dehydratase, EC 4.2.1.47
   GDP-alpha-D-mannose(2-) => GDP-4-dehydro-6-deoxy-alpha-D-mannose(2-) + H2O  (cytosol)
   Genes: EC2731150_RS13510 or WP_000048190.1

22. GDP-L-Fucose Synthase, EC 1.1.1.271
   GDP-4-dehydro-6-deoxy-alpha-D-mannose(2-) + H+ + NADPH => GDP-L-fucose(2-) + NADP+  (cytosol)
   Genes: EC2731150_RS13505

23. Alpha-galactosidase (EC 3.2.1.22)
   H2O + mannotriose (beta-1,4) <=> D-Galactose + Melibiose  (cytosol)
   Genes: EC2731150_RS25235 or WP_001735723.1 or EC2731150_RS18925

24. mannitol 1 phosphatase
   H2O + D-Mannitol 1-phosphate => D-Mannitol + phosphate  (cytosol)
   Genes: EC2731150_RS07535

25. L-rhamnose isomerase, EC 5.3.1.14
   L-Rhamnose <=> L-Rhamnulose  (cytosol)
   Genes: (EC2731150_RS24160 or WP_001311268.1) or (EC2731150_RS24160 or WP_001311268.1)

26. rhamnulokinase, EC 2.7.1.5
   ATP + L-Rhamnulose => ADP + H+ + L-Rhamnulose 1-phosphate  (cytosol)
   Genes: WP_001735947.1 or EC2731150_RS24165

27. salicylaldehyde:NAD+ oxidoreductase
   H2O + NAD+ + Salicylaldehyde <=> 2 H+ + NADH + Salicylic acid, o-Hydroxybenzoic acid  (cytosol)
   Genes: EC2731150_RS21375 or WP_000799956.1

Genes: EC2731150_RS23285, EC2731150_RS01085, WP_000350265.1, WP_001735943.1, WP_001300603.1, WP_001299673.1, WP_000136788.1, EC2731150_RS24280, EC2731150_RS18260, WP_000440781.1, EC2731150_RS04550, EC2731150_RS17705, WP_001735638.1, WP_000808392.1, EC2731150_RS17710, EC2731150_RS17695, EC2731150_RS19830, EC2731150_RS14290, WP_000091263.1, EC2731150_RS13505, EC2731150_RS13510, WP_000048190.1, EC2731150_RS00935, EC2731150_RS22430, WP_000645420.1, WP_071525045.1, WP_071524900.1, WP_071589657.1, EC2731150_RS13490, WP_001170664.1, EC2731150_RS11215, EC2731150_RS25235, WP_001735723.1, EC2731150_RS18925, EC2731150_RS07535, EC2731150_RS13485, EC2731150_RS24160, WP_001311268.1, WP_001735947.1, EC2731150_RS24165, EC2731150_RS24155, WP_001179745.1, EC2731150_RS17145, EC2731150_RS21375, WP_000799956.1, EC2731150_RS04700, WP_000706355.1, WP_001736006.1, WP_001735863.1, WP_001735623.1, EC2731150_RS22230, EC2731150_RS24715, WP_000789986.1

Subsystem: Fructose and mannose metabolism